One subsystem of AGORA2 Escherichia coli O104 H4 str Ec11 9941, a genome-scale metabolic model of Escherichia coli O104 H4 str Ec11 9941, version 2.01: 205 reactions and 76 genes (part 1 of 2).

- 2-Acyl-1-(1-Alkenyl)-Sn-Glycero-3-Phosphate + Water <=> 1-Alkenyl-2-acylglycerol + 2 proton + hydrogenphosphate in the cytosol. 2-Acyl-1-(1-alkenyl)-sn-glycero-3-phosphate hydrolase, encoded by WP_001299673.1.
- 1-Alkenyl-2-acylglycerol + CDPcholine <=> Choline plasmalogen + CMP + proton in the cytosol. CDPcholine:1-alkenyl-2-acylglycerol cholinephosphotransferase, encoded by WP_001297350.1.
- 1-alkyl-sn-glycerol 3-phosphate(1-) + Acetyl-CoA + proton <=> 2-Acetyl-1-alkyl-sn-glycero-3-phosphate + Coenzyme A in the cytosol. Acetyl-CoA:1-alkyl-sn-glycero-3-phosphate 2-O-acetyltransferase, encoded by WP_000989416.1 or AK817_RS25830.
- 14-methyl-hexa-decanoyl-ACP + Coenzyme A <=> acyl carrier protein + fa12coa,Anteiso-C17:0 CoA Anteisoheptadecanoyl-CoA in the cytosol. 14-methyl-hexa-decanoyl-ACP[acyl-carrier-protein] transferase (EC 2.3.1.180), encoded by WP_000191371.1 or AK817_RS21820.
- 2-methylbutanoyl-CoA(4-) + acyl carrier protein <=> 2-methylbutanoyl-ACP,2-methylbutyryl-ACP + Coenzyme A in the cytosol. 2-methylbutanoyl-CoA[acyl-carrier-protein] transferase (EC 2.3.1.180), encoded by WP_000191371.1 or AK817_RS21820.
- 12-methyl-tetra-decanoyl-ACP + Coenzyme A <=> acyl carrier protein + fa4coa,Anteiso-C15:0 CoA Anteisopentadecanoyl-CoA in the cytosol. 12-methyl-tetra-decanoyl-ACP[acyl-carrier-protein] transferase (EC 2.3.1.180), encoded by AK817_RS21820 or WP_000191371.1.
- acyl carrier protein + isobutyryl-CoA(4-) <=> 2-methylpropionyl-ACP,isobutyryl-ACP + Coenzyme A in the cytosol. 2-methylpropionyl-CoA[acyl-carrier-protein] transferase (EC 2.3.1.180), encoded by AK817_RS21820 or WP_000191371.1.
- 14-methyl-pentadecanoyl-ACP + Coenzyme A <=> acyl carrier protein + fa6coa,Iso-C16:0 CoA Isohexadecanoyl-CoA in the cytosol. 14-methyl-pentadecanoyl-ACP[acyl-carrier-protein] transferase (EC 2.3.1.180), encoded by WP_000191371.1 or AK817_RS21820.
- 15-methyl-hexa-decanoyl-ACP + Coenzyme A <=> acyl carrier protein + fa11coa, Iso-C17:0 CoA Isoheptadecanoyl-CoA in the cytosol. 15-methyl-hexa-decanoyl-ACP[acyl-carrier-protein] transferase (EC 2.3.1.180), encoded by AK817_RS21820 or WP_000191371.1.
- 13-methyl-tetra-decanoyl-ACP + Coenzyme A <=> acyl carrier protein + fa3coa,Iso-C15:0 CoA Isopentadecanoyl-CoA in the cytosol. 13-methyl-tetra-decanoyl-ACP[acyl-carrier-protein] transferase (EC 2.3.1.180), encoded by WP_000191371.1 or AK817_RS21820.
- 12-methyl-tridecanoyl-ACP + Coenzyme A <=> acyl carrier protein + fa1coa,Iso-C14:0 CoA Isotetradecanoyl-CoA in the cytosol. 12-methyl-tridecanoyl-ACP[acyl-carrier-protein] transferase (EC 2.3.1.180), encoded by WP_000191371.1 or AK817_RS21820.
- acyl carrier protein + Isovaleryl-CoA <=> 3-methylbutanoyl-ACP,isovaleryl-ACP + Coenzyme A in the cytosol. 3-methylbutanoyl-CoA[acyl-carrier-protein] transferase (EC 2.3.1.180), encoded by AK817_RS21820 or WP_000191371.1.
- Coenzyme A + Palmitoyl-ACP (n-C16:0ACP) <=> acyl carrier protein + Palmitoyl-CoA (n-C16:0CoA) in the cytosol. hexadecanoyl-ACP[acyl-carrier-protein] transferase (EC 2.3.1.180), encoded by AK817_RS21820 or WP_000191371.1.
- Coenzyme A + Octadecanoyl-ACP (n-C18:0ACP) <=> acyl carrier protein + Stearoyl-CoA (n-C18:0CoA) in the cytosol. stearyl-ACP[acyl-carrier-protein] transferase (EC 2.3.1.180), encoded by AK817_RS21820 or WP_000191371.1.
- Coenzyme A + Myristoyl-ACP (n-C14:0ACP) <=> acyl carrier protein + Tetradecanoyl-CoA (n-C14:0CoA) in the cytosol. tetradecanoyl-ACP[acyl-carrier-protein] transferase (EC 2.3.1.180), encoded by AK817_RS21820 or WP_000191371.1.
- 1-tetradecanoyl-sn-glycerol 3-phosphate + Tetradecanoyl-CoA (n-C14:0CoA) => Coenzyme A + 1,2-ditetradecanoyl-sn-glycerol 3-phosphate in the cytosol. myristoyl-1-acylglycerol-3-phosphate O-acyltransferase (EC 2.3.1.51), encoded by WP_000965703.1 or AK817_RS06905.
- CTP + proton + 1,2-ditetradecanoyl-sn-glycerol 3-phosphate => CDP-1,2-ditetradecanoylglycerol + Diphosphate in the cytosol. CDP-diacylglycerol synthetase (n-C14:0) (EC 2.7.7.41), encoded by AK817_RS15935 or AK817_RS23590 or WP_000922446.1.
- CDP-1,2-ditetradecanoylglycerol + Water => CMP + 2 proton + 1,2-ditetradecanoyl-sn-glycerol 3-phosphate in the cytosol. CDP-Diacylglycerol pyrophostatase (n-C14:0) (EC 3.6.1.26), encoded by AK817_RS11840 or WP_000708998.1.
- CDP-1,2-ditetradecanoylglycerol + Glycerol 3-phosphate => CMP + proton + Phosphatidylglycerophosphate (ditetradecanoyl, n-C14:0) in the cytosol. Phosphatidylglycerol synthase (n-C14:0) (EC 2.7.8.5), encoded by WP_001160187.1 or AK817_RS00495 or AK817_RS23585.
- Water + Phosphatidylglycerophosphate (ditetradecanoyl, n-C14:0) => Phosphatidylglycerol (ditetradecanoyl, n-C14:0) + hydrogenphosphate in the cytosol. phosphatidylglycerol phosphate phosphatase (n-C14:0) (EC 3.1.3.27), encoded by (WP_000154044.1 or AK817_RS17290) or (WP_001256538.1 or AK817_RS23075).
- 2 Phosphatidylglycerol (ditetradecanoyl, n-C14:0) <=> cardiolipin (tetratetradecanoyl, n-C14:0) + Glycerol in the cytosol. myristoyl-cardiolipin synthase (EC 2.7.8.-), encoded by AK817_RS19410 or AK817_RS22545.
- 2 Phosphatidylglycerol (dihexadecanoyl, n-C16:0) <=> cardiolipin (tetrahexadecanoyl, n-C16:0) + Glycerol in the cytosol. palmitoyl-cardiolipin synthase (EC 2.7.8.-), encoded by AK817_RS22545 or AK817_RS19410.
- 2 Phosphatidylglycerol (dioctadecanoyl, n-C18:0) <=> cardiolipin (tetraoctadecanoyl, n-C18:0) + Glycerol in the cytosol. stearoyl-cardiolipin synthase (EC 2.7.8.-), encoded by AK817_RS19410 or AK817_RS22545.
- 2 Phosphatidylglycerol (12-methyl-tetradecanoyl, anteiso-C15) <=> cardiolipin (12-methyl-tetradecanoyl, anteiso-C15) + Glycerol in the cytosol. anteisopentadecanoyl-cardiolipin synthase (EC 2.7.8.-), encoded by AK817_RS19410 or AK817_RS22545.
- 2 Phosphatidylglycerol (14-methyl-hexadecanoyl, anteiso-C17) <=> cardiolipin (14-methyl-hexadecanoyl, anteiso-C17) + Glycerol in the cytosol. anteisoheptadecanoyl-cardiolipin synthase (EC 2.7.8.-), encoded by AK817_RS22545 or AK817_RS19410.
- 2 Phosphatidylglycerol (12-methyltridecanoyl, iso-C14) <=> cardiolipin (12-methyl-tridecanoyl, iso-C14) + Glycerol in the cytosol. isotetradecanoyl-cardiolipin synthase (EC 2.7.8.-), encoded by AK817_RS19410 or AK817_RS22545.
- 2 Phosphatidylglycerol (13-methyltetradecanoyl, iso-C15) <=> cardiolipin (13-methyl-tetradecanoyl, iso-C15) + Glycerol in the cytosol. isopentadecanoyl-cardiolipin synthase (EC 2.7.8.-), encoded by AK817_RS19410 or AK817_RS22545.
- 2 Phosphatidylglycerol (14-methylpentadecanoyl, iso-C16) <=> cardiolipin (14-methyl-pentadecanoyl, iso-C16) + Glycerol in the cytosol. isohexadecanoyl-cardiolipin synthase (EC 2.7.8.-), encoded by AK817_RS19410 or AK817_RS22545.
- 2 Phosphatidylglycerol (15-methyl-hexadecanoyl, iso-C17) <=> cardiolipin (15-methyl-hexadecanoyl, iso-C17) + Glycerol in the cytosol. isoheptadecanoyl-cardiolipin synthase (EC 2.7.8.-), encoded by AK817_RS19410 or AK817_RS22545.
- Glycerol + Nicotinamide adenine dinucleotide => glycerone + proton + Nicotinamide adenine dinucleotide - reduced in the cytosol. Glycerol dehydrogenase (EC 1.1.1.6), encoded by (AK817_RS18115 or WP_000349589.1 or AK817_RS12020) or (AK817_RS18115 or WP_000349589.1 or AK817_RS12020).
- ATP + Glycerol => ADP + Glycerol 3-phosphate + proton in the cytosol. Glycerol Kinase (EC 2.7.1.30), encoded by WP_000136788.1 or AK817_RS11880.
- Dodecanoyl-ACP (n-C12:0ACP) + Glycerol 3-phosphate => 1-acyl-sn-glycerol 3-phosphate(2-) + acyl carrier protein in the cytosol. glycerol-3-phosphate acyltransferase (C12:0) (EC 2.3.1.15), encoded by (WP_001272796.1 or AK817_RS12540) or (AK817_RS07105 and AK817_RS21810).
- 1-acyl-sn-glycerol 3-phosphate(2-) + Dodecanoyl-ACP (n-C12:0ACP) => acyl carrier protein + 1,2-didodecanoyl-sn-glycerol 3-phosphate in the cytosol. 1-tetradecanoyl-sn-glycerol 3-phosphate O-acyltransferase (n-C12:0) (EC 2.3.1.51), encoded by AK817_RS06905 or WP_000965703.1.
- CTP + proton + 1,2-didodecanoyl-sn-glycerol 3-phosphate => CDP-1,2-didodecanoylglycerol + Diphosphate in the cytosol. CDP-diacylglycerol synthetase (n-C12:0) (EC 2.7.7.41), encoded by WP_000922446.1 or AK817_RS23590 or AK817_RS15935.
- CDP-1,2-didodecanoylglycerol + Water => CMP + 2 proton + 1,2-didodecanoyl-sn-glycerol 3-phosphate in the cytosol. CDP-Diacylglycerol pyrophostatase (n-C12:0) (EC 3.6.1.26), encoded by AK817_RS11840 or WP_000708998.1.
- CDP-1,2-didodecanoylglycerol + Glycerol 3-phosphate => CMP + proton + Phosphatidylglycerophosphate (didodecanoyl, n-C12:0) in the cytosol. Phosphatidylglycerol synthase (n-C12:0) (EC 2.7.8.5), encoded by WP_001160187.1 or AK817_RS00495 or AK817_RS23585.
- Water + Phosphatidylglycerophosphate (didodecanoyl, n-C12:0) => Phosphatidylglycerol (didodecanoyl, n-C12:0) + hydrogenphosphate in the cytosol. phosphatidylglycerol phosphate phosphatase (n-C14:0) (EC 3.1.3.27), encoded by (WP_000154044.1 or AK817_RS17290) or (AK817_RS23075 or WP_001256538.1).
- CDP-1,2-didodecanoylglycerol + L-serine => CMP + proton + phosphatidylserine (didodecanoyl, n-C12:0) in the cytosol. Phosphatidylserine syntase (n-C12:0) (EC 2.7.8.8), encoded by AK817_RS04210.
- proton + phosphatidylserine (didodecanoyl, n-C12:0) => Carbon dioxide + phosphatidylethanolamine (didodecanoyl, n-C12:0) in the cytosol. Phosphatidylserine decarboxylase (n-C12:0) (EC 4.1.1.65), encoded by AK817_RS13390.
- 1-acyl-sn-glycerol 3-phosphate(2-) + Water => laurate + Glycerol 3-phosphate + proton in the cytosol. Lysophospholipase L1 (2-acylglycerophosphotidate, n-C12:0) (EC 3.1.1.5), encoded by WP_000487654.1 or AK817_RS11350.
- Glycerol 3-phosphate + Myristoyl-ACP (n-C14:0ACP) => 1-tetradecanoyl-sn-glycerol 3-phosphate + acyl carrier protein in the cytosol. glycerol-3-phosphate acyltransferase (C14:0) (EC 2.3.1.15), encoded by (WP_001272796.1 or AK817_RS12540) or (AK817_RS07105 and AK817_RS21810).
- 1-tetradecanoyl-sn-glycerol 3-phosphate + Myristoyl-ACP (n-C14:0ACP) => acyl carrier protein + 1,2-ditetradecanoyl-sn-glycerol 3-phosphate in the cytosol. 1-tetradecanoyl-sn-glycerol 3-phosphate O-acyltransferase (n-C14:0) (EC 2.3.1.51), encoded by AK817_RS06905 or WP_000965703.1.
- 1-tetradecanoyl-sn-glycerol 3-phosphate + Water => Glycerol 3-phosphate + proton + tetradecanoate (n-C14:0) in the cytosol. Lysophospholipase L1 (2-acylglycerophosphotidate, n-C14:0) (EC 3.1.1.5), encoded by WP_000487654.1 or AK817_RS11350.
- Glycerol 3-phosphate + cis-tetradec-7-enoyl-[acyl-carrier protein] (n-C14:1) => 1-tetradec-7-enoyl-sn-glycerol 3-phosphate + acyl carrier protein in the cytosol. glycerol-3-phosphate acyltransferase (C14:1) (EC 2.3.1.15), encoded by (WP_001272796.1 or AK817_RS12540) or (AK817_RS21810 and AK817_RS07105).
- 1-tetradec-7-enoyl-sn-glycerol 3-phosphate + cis-tetradec-7-enoyl-[acyl-carrier protein] (n-C14:1) => acyl carrier protein + 1,2-ditetradec-7-enoyl-sn-glycerol 3-phosphate in the cytosol. 1-tetradec-7-enoyl-sn-glycerol 3-phosphate O-acyltransferase (n-C14:1) (EC 2.3.1.51), encoded by WP_000965703.1 or AK817_RS06905.
- CTP + proton + 1,2-ditetradec-7-enoyl-sn-glycerol 3-phosphate => CDP-1,2-ditetradec-7-enoylglycerol + Diphosphate in the cytosol. CDP-diacylglycerol synthetase (n-C14:1) (EC 2.7.7.41), encoded by AK817_RS15935 or AK817_RS23590 or WP_000922446.1.
- CDP-1,2-ditetradec-7-enoylglycerol + Water => CMP + 2 proton + 1,2-ditetradec-7-enoyl-sn-glycerol 3-phosphate in the cytosol. CDP-Diacylglycerol pyrophostatase (n-C14:1) (EC 3.6.1.26), encoded by AK817_RS11840 or WP_000708998.1.
- CDP-1,2-ditetradec-7-enoylglycerol + Glycerol 3-phosphate => CMP + proton + Phosphatidylglycerophosphate (ditetradec-7-enoyl, n-C14:1) in the cytosol. Phosphatidylglycerol synthase (n-C14:1) (EC 2.7.8.5), encoded by AK817_RS00495 or AK817_RS23585 or WP_001160187.1.
- Water + Phosphatidylglycerophosphate (ditetradec-7-enoyl, n-C14:1) => Phosphatidylglycerol (ditetradec-7-enoyl, n-C14:1) + hydrogenphosphate in the cytosol. phosphatidylglycerol phosphate phosphatase (n-C14:1) (EC 3.1.3.27), encoded by (WP_000154044.1 or AK817_RS17290) or (WP_001256538.1 or AK817_RS23075).
- CDP-1,2-ditetradec-7-enoylglycerol + L-serine => CMP + proton + phosphatidylserine (ditetradec-7-enoyl, n-C14:1) in the cytosol. Phosphatidylserine syntase (n-C14:1) (EC 2.7.8.8), encoded by AK817_RS04210.
- proton + phosphatidylserine (ditetradec-7-enoyl, n-C14:1) => Carbon dioxide + phosphatidylethanolamine (ditetradec-7-enoyl, n-C14:1) in the cytosol. Phosphatidylserine decarboxylase (n-C14:1) (EC 4.1.1.65), encoded by AK817_RS13390.
- 1-tetradec-7-enoyl-sn-glycerol 3-phosphate + Water => Glycerol 3-phosphate + proton + tetradecenoate (n-C14:1) in the cytosol. Lysophospholipase L1 (2-acylglycerophosphotidate, n-C14:1) (EC 3.1.1.5), encoded by AK817_RS11350 or WP_000487654.1.
- Glycerol 3-phosphate + Palmitoyl-ACP (n-C16:0ACP) => 1-hexadecanoyl-sn-glycerol 3-phosphate + acyl carrier protein in the cytosol. glycerol-3-phosphate acyltransferase (C16:0) (EC 2.3.1.15), encoded by (AK817_RS12540 or WP_001272796.1) or (AK817_RS21810 and AK817_RS07105).
- 1-hexadecanoyl-sn-glycerol 3-phosphate + Palmitoyl-CoA (n-C16:0CoA) => Coenzyme A + 1,2-dihexadecanoyl-sn-glycerol 3-phosphate in the cytosol. palmitoyl-1-acylglycerol-3-phosphate O-acyltransferase (EC 2.3.1.51), encoded by AK817_RS06905 or WP_000965703.1.
- CTP + proton + 1,2-dihexadecanoyl-sn-glycerol 3-phosphate => CDP-1,2-dihexadecanoylglycerol + Diphosphate in the cytosol. CDP-diacylglycerol synthetase (n-C16:0) (EC 2.7.7.41), encoded by WP_000922446.1 or AK817_RS23590 or AK817_RS15935.
- CDP-1,2-dihexadecanoylglycerol + Water => CMP + 2 proton + 1,2-dihexadecanoyl-sn-glycerol 3-phosphate in the cytosol. CDP-Diacylglycerol pyrophostatase (n-C16:0) (EC 3.6.1.26), encoded by WP_000708998.1 or AK817_RS11840.
- CDP-1,2-dihexadecanoylglycerol + Glycerol 3-phosphate => CMP + proton + Phosphatidylglycerophosphate (dihexadecanoyl, n-C16:0) in the cytosol. Phosphatidylglycerol synthase (n-C16:0) (EC 2.7.8.5), encoded by WP_001160187.1 or AK817_RS00495 or AK817_RS23585.
- Water + Phosphatidylglycerophosphate (dihexadecanoyl, n-C16:0) => Phosphatidylglycerol (dihexadecanoyl, n-C16:0) + hydrogenphosphate in the cytosol. phosphatidylglycerol phosphate phosphatase (n-C16:0) (EC 3.1.3.27), encoded by (AK817_RS17290 or WP_000154044.1) or (WP_001256538.1 or AK817_RS23075).
- CDP-1,2-dihexadecanoylglycerol + L-serine => CMP + proton + phosphatidylserine (dihexadecanoyl, n-C16:0) in the cytosol. Phosphatidylserine syntase (n-C16:0) (EC 2.7.8.8), encoded by AK817_RS04210.
- proton + phosphatidylserine (dihexadecanoyl, n-C16:0) => Carbon dioxide + phosphatidylethanolamine (dihexadecanoyl, n-C16:0) in the cytosol. Phosphatidylserine decarboxylase (n-C16:0) (EC 4.1.1.65), encoded by AK817_RS13390.
- 1-hexadecanoyl-sn-glycerol 3-phosphate + Palmitoyl-ACP (n-C16:0ACP) => acyl carrier protein + 1,2-dihexadecanoyl-sn-glycerol 3-phosphate in the cytosol. 1-hexadecanoyl-sn-glycerol 3-phosphate O-acyltransferase (n-C16:0) (EC 2.3.1.51), encoded by AK817_RS06905 or WP_000965703.1.
- 1-hexadecanoyl-sn-glycerol 3-phosphate + Water => Glycerol 3-phosphate + proton + Hexadecanoate (n-C16:0) in the cytosol. Lysophospholipase L1 (2-acylglycerophosphotidate, n-C16:0) (EC 3.1.1.5), encoded by AK817_RS11350 or WP_000487654.1.
- Glycerol 3-phosphate + cis-hexadec-9-enoyl-[acyl-carrier protein] (n-C16:1) => 1-hexadec-9-enoyl-sn-glycerol 3-phosphate + acyl carrier protein in the cytosol. glycerol-3-phosphate acyltransferase (C16:1) (EC 2.3.1.15), encoded by (AK817_RS12540 or WP_001272796.1) or (AK817_RS21810 and AK817_RS07105).
- 1-hexadec-9-enoyl-sn-glycerol 3-phosphate + cis-hexadec-9-enoyl-[acyl-carrier protein] (n-C16:1) => acyl carrier protein + 1,2-dihexadec-9-enoyl-sn-glycerol 3-phosphate in the cytosol. 1-hexadec-7-enoyl-sn-glycerol 3-phosphate O-acyltransferase (n-C16:1) (EC 2.3.1.51), encoded by WP_000965703.1 or AK817_RS06905.
- CTP + proton + 1,2-dihexadec-9-enoyl-sn-glycerol 3-phosphate => CDP-1,2-dihexadec-9-enoylglycerol + Diphosphate in the cytosol. CDP-diacylglycerol synthetase (n-C16:1) (EC 2.7.7.41), encoded by WP_000922446.1 or AK817_RS23590 or AK817_RS15935.
- CDP-1,2-dihexadec-9-enoylglycerol + Water => CMP + 2 proton + 1,2-dihexadec-9-enoyl-sn-glycerol 3-phosphate in the cytosol. CDP-Diacylglycerol pyrophostatase (n-C16:1) (EC 3.6.1.26), encoded by AK817_RS11840 or WP_000708998.1.
- CDP-1,2-dihexadec-9-enoylglycerol + Glycerol 3-phosphate => CMP + proton + Phosphatidylglycerophosphate (dihexadec-9-enoyl, n-C16:1) in the cytosol. Phosphatidylglycerol synthase (n-C16:1) (EC 2.7.8.5), encoded by AK817_RS23585 or AK817_RS00495 or WP_001160187.1.
- Water + Phosphatidylglycerophosphate (dihexadec-9-enoyl, n-C16:1) => Phosphatidylglycerol (dihexadec-9-enoyl, n-C16:1) + hydrogenphosphate in the cytosol. phosphatidylglycerol phosphate phosphatase (n-C16:1) (EC 3.1.3.27), encoded by (AK817_RS17290 or WP_000154044.1) or (WP_001256538.1 or AK817_RS23075).
- CDP-1,2-dihexadec-9-enoylglycerol + L-serine => CMP + proton + phosphatidylserine (dihexadec-9-enoyl, n-C16:1) in the cytosol. Phosphatidylserine syntase (n-C16:1) (EC 2.7.8.8), encoded by AK817_RS04210.
- proton + phosphatidylserine (dihexadec-9-enoyl, n-C16:1) => Carbon dioxide + phosphatidylethanolamine (dihexadec-9enoyl, n-C16:1) in the cytosol. Phosphatidylserine decarboxylase (n-C16:1) (EC 4.1.1.65), encoded by AK817_RS13390.
- 1-hexadec-9-enoyl-sn-glycerol 3-phosphate + Water => Glycerol 3-phosphate + proton + Hexadecenoate (n-C16:1) in the cytosol. Lysophospholipase L1 (2-acylglycerophosphotidate, n-C16:1) (EC 3.1.1.5), encoded by AK817_RS11350 or WP_000487654.1.
- Glycerol 3-phosphate + Octadecanoyl-ACP (n-C18:0ACP) => 1-octadecanoyl-sn-glycerol 3-phosphate + acyl carrier protein in the cytosol. glycerol-3-phosphate acyltransferase (C18:0) (EC 2.3.1.15), encoded by (WP_001272796.1 or AK817_RS12540) or (AK817_RS07105 and AK817_RS21810).
- 1-octadecanoyl-sn-glycerol 3-phosphate + Stearoyl-CoA (n-C18:0CoA) => Coenzyme A + 1,2-dioctadecanoyl-sn-glycerol 3-phosphate in the cytosol. stearoyl-1-acylglycerol-3-phosphate O-acyltransferase (EC 2.3.1.51), encoded by WP_000965703.1 or AK817_RS06905.
- CTP + proton + 1,2-dioctadecanoyl-sn-glycerol 3-phosphate => CDP-1,2-dioctadecanoylglycerol + Diphosphate in the cytosol. CDP-diacylglycerol synthetase (n-C18:0) (EC 2.7.7.41), encoded by AK817_RS23590 or AK817_RS15935 or WP_000922446.1.
- CDP-1,2-dioctadecanoylglycerol + Water => CMP + 2 proton + 1,2-dioctadecanoyl-sn-glycerol 3-phosphate in the cytosol. CDP-Diacylglycerol pyrophostatase (n-C18:0) (EC 3.6.1.26), encoded by WP_000708998.1 or AK817_RS11840.
- CDP-1,2-dioctadecanoylglycerol + Glycerol 3-phosphate => CMP + proton + Phosphatidylglycerophosphate (dioctadecanoyl, n-C18:0) in the cytosol. Phosphatidylglycerol synthase (n-C18:0) (EC 2.7.8.5), encoded by AK817_RS23585 or AK817_RS00495 or WP_001160187.1.
- Water + Phosphatidylglycerophosphate (dioctadecanoyl, n-C18:0) => Phosphatidylglycerol (dioctadecanoyl, n-C18:0) + hydrogenphosphate in the cytosol. phosphatidylglycerol phosphate phosphatase (n-C18:0) (EC 3.1.3.27), encoded by (AK817_RS17290 or WP_000154044.1) or (AK817_RS23075 or WP_001256538.1).
- CDP-1,2-dioctadecanoylglycerol + L-serine => CMP + proton + phosphatidylserine (dioctadecanoyl, n-C18:0) in the cytosol. Phosphatidylserine syntase (n-C18:0) (EC 2.7.8.8), encoded by AK817_RS04210.
- proton + phosphatidylserine (dioctadecanoyl, n-C18:0) => Carbon dioxide + phosphatidylethanolamine (dioctadecanoyl, n-C18:0) in the cytosol. Phosphatidylserine decarboxylase (n-C18:0) (EC 4.1.1.65), encoded by AK817_RS13390.
- 1-octadecanoyl-sn-glycerol 3-phosphate + Octadecanoyl-ACP (n-C18:0ACP) => acyl carrier protein + 1,2-dioctadecanoyl-sn-glycerol 3-phosphate in the cytosol. 1-octadecanoyl-sn-glycerol 3-phosphate O-acyltransferase (n-C18:0) (EC 2.3.1.51), encoded by WP_000965703.1 or AK817_RS06905.
- 1-octadecanoyl-sn-glycerol 3-phosphate + Water => Glycerol 3-phosphate + proton + octadecanoate (n-C18:0) in the cytosol. Lysophospholipase L1 (2-acylglycerophosphotidate, n-C18:0) (EC 3.1.1.5), encoded by AK817_RS11350 or WP_000487654.1.
- Glycerol 3-phosphate + cis-octadec-11-enoyl-[acyl-carrier protein] (n-C18:1) => 1-octadec-11-enoyl-sn-glycerol 3-phosphate + acyl carrier protein in the cytosol. glycerol-3-phosphate acyltransferase (C18:1) (EC 2.3.1.15), encoded by (WP_001272796.1 or AK817_RS12540) or (AK817_RS07105 and AK817_RS21810).
- 1-octadec-11-enoyl-sn-glycerol 3-phosphate + cis-octadec-11-enoyl-[acyl-carrier protein] (n-C18:1) => acyl carrier protein + 1,2-dioctadec-11-enoyl-sn-glycerol 3-phosphate in the cytosol. 1-octadec-7-enoyl-sn-glycerol 3-phosphate O-acyltransferase (n-C18:1) (EC 2.3.1.51), encoded by WP_000965703.1 or AK817_RS06905.
- CTP + proton + 1,2-dioctadec-11-enoyl-sn-glycerol 3-phosphate => CDP-1,2-dioctadec-11-enoylglycerol + Diphosphate in the cytosol. CDP-diacylglycerol synthetase (n-C18:1) (EC 2.7.7.41), encoded by WP_000922446.1 or AK817_RS15935 or AK817_RS23590.
- CDP-1,2-dioctadec-11-enoylglycerol + Water => CMP + 2 proton + 1,2-dioctadec-11-enoyl-sn-glycerol 3-phosphate in the cytosol. CDP-Diacylglycerol pyrophostatase (n-C18:1) (EC 3.6.1.26), encoded by AK817_RS11840 or WP_000708998.1.
- CDP-1,2-dioctadec-11-enoylglycerol + Glycerol 3-phosphate => CMP + proton + Phosphatidylglycerophosphate (dioctadec-11-enoyl, n-C18:1) in the cytosol. Phosphatidylglycerol synthase (n-C18:1) (EC 2.7.8.5), encoded by WP_001160187.1 or AK817_RS23585 or AK817_RS00495.
- Water + Phosphatidylglycerophosphate (dioctadec-11-enoyl, n-C18:1) => Phosphatidylglycerol (dioctadec-11-enoyl, n-C18:1) + hydrogenphosphate in the cytosol. phosphatidylglycerol phosphate phosphatase (n-C18:1) (EC 3.1.3.27), encoded by (AK817_RS17290 or WP_000154044.1) or (WP_001256538.1 or AK817_RS23075).
- CDP-1,2-dioctadec-11-enoylglycerol + L-serine => CMP + proton + phosphatidylserine (dioctadec-11-enoyl, n-C18:1) in the cytosol. Phosphatidylserine syntase (n-C18:1) (EC 2.7.8.8), encoded by AK817_RS04210.
- proton + phosphatidylserine (dioctadec-11-enoyl, n-C18:1) => Carbon dioxide + phosphatidylethanolamine (dioctadec-11-enoyl, n-C18:1) in the cytosol. Phosphatidylserine decarboxylase (n-C18:1) (EC 4.1.1.65), encoded by AK817_RS13390.
- 1-octadec-11-enoyl-sn-glycerol 3-phosphate + Water => Glycerol 3-phosphate + proton + octadecenoate (n-C18:1) in the cytosol. Lysophospholipase L1 (2-acylglycerophosphotidate, n-C18:1) (EC 3.1.1.5), encoded by WP_000487654.1 or AK817_RS11350.
- fa4coa,Anteiso-C15:0 CoA Anteisopentadecanoyl-CoA + Glycerol 3-phosphate + proton => 1-anteisopentadecanoyl-sn-glycerol 3-phosphate (12-methyl-tetradecanoyl, anteiso-C15) + Coenzyme A in the cytosol. anteisopentadecanoyl-glycerol-3-phosphate O-acyltransferase (EC 2.3.1.15), encoded by (WP_001272796.1 or AK817_RS12540) or (AK817_RS07105 and AK817_RS21810).
- 1-anteisopentadecanoyl-sn-glycerol 3-phosphate (12-methyl-tetradecanoyl, anteiso-C15) + fa4coa,Anteiso-C15:0 CoA Anteisopentadecanoyl-CoA => Coenzyme A + proton + 1,2-dianteisopentadecanoyl-sn-glycerol 3-phosphate (12-methyl-tetradecanoyl, anteiso-C15) in the cytosol. anteisopentadecanoyl-1-acylglycerol-3-phosphate O-acyltransferase (EC 2.3.1.51), encoded by AK817_RS06905 or WP_000965703.1.
- CTP + proton + 1,2-dianteisopentadecanoyl-sn-glycerol 3-phosphate (12-methyl-tetradecanoyl, anteiso-C15) => CDP-1,2-dianteisopentadecanoylglycerol (12-methyl-tetradecanoyl, anteiso-C15) + Diphosphate in the cytosol. anteisopentadecanoyl-phosphatidate cytidylyltransferase (EC 2.7.7.41), encoded by WP_000922446.1 or AK817_RS23590 or AK817_RS15935.
- CDP-1,2-dianteisopentadecanoylglycerol (12-methyl-tetradecanoyl, anteiso-C15) + Glycerol 3-phosphate => CMP + proton + Phosphatidylglycerophosphate (12-methyl-tetradecanoyl, anteiso-C15) in the cytosol. anteisopentadecanoyl-CDPdiacylglycerolsn-glycerol-3-phosphate 3-phosphatidyltransferase (EC 2.7.8.5), encoded by WP_001160187.1 or AK817_RS00495 or AK817_RS23585.
- Water + Phosphatidylglycerophosphate (12-methyl-tetradecanoyl, anteiso-C15) => Phosphatidylglycerol (12-methyl-tetradecanoyl, anteiso-C15) + hydrogenphosphate in the cytosol. anteisopentadecanoyl-Phosphatidylglycerophosphate phosphohydrolase (EC 3.1.3.27), encoded by (WP_000154044.1 or AK817_RS17290) or (AK817_RS23075 or WP_001256538.1).
- CDP-1,2-dianteisopentadecanoylglycerol (12-methyl-tetradecanoyl, anteiso-C15) + L-serine => CMP + proton + Phosphatidylserine (12-methyl-tetradecanoyl, anteiso-C15) in the cytosol. anteisopentadecanoyl-CDPdiacylglycerol-serine O-phosphatidyltransferase (EC 2.7.8.8), encoded by AK817_RS04210.
- proton + Phosphatidylserine (12-methyl-tetradecanoyl, anteiso-C15) => Carbon dioxide + Phosphatidylethanolamine (12-methyl-tetradecanoyl, anteiso-C15) in the cytosol. anteisopentadecanoyl-phosphatidylserine decarboxylase (EC 4.1.1.65), encoded by AK817_RS13390.
- fa12coa,Anteiso-C17:0 CoA Anteisoheptadecanoyl-CoA + Glycerol 3-phosphate => 1-anteisoheptadecanoyl-sn-glycerol 3-phosphate (14-methyl-hexadecanoyl, anteiso-C17) + Coenzyme A in the cytosol. anteisoheptadecanoyl-glycerol-3-phosphate O-acyltransferase (EC 2.3.1.15), encoded by (AK817_RS12540 or WP_001272796.1) or (AK817_RS21810 and AK817_RS07105).
- 1-anteisoheptadecanoyl-sn-glycerol 3-phosphate (14-methyl-hexadecanoyl, anteiso-C17) + fa12coa,Anteiso-C17:0 CoA Anteisoheptadecanoyl-CoA => Coenzyme A + 1,2-dianteisoheptadecanoyl-sn-glycerol 3-phosphate (14-methyl-hexadecanoyl, anteiso-C17) in the cytosol. anteisoheptadecanoyl-1-acylglycerol-3-phosphate O-acyltransferase (EC 2.3.1.51), encoded by AK817_RS06905 or WP_000965703.1.
- CTP + proton + 1,2-dianteisoheptadecanoyl-sn-glycerol 3-phosphate (14-methyl-hexadecanoyl, anteiso-C17) => CDP-1,2-dianteisoheptadecanoylglycerol (14-methyl-hexadecanoyl, anteiso-C17) + Diphosphate in the cytosol. anteisoheptadecanoyl-phosphatidate cytidylyltransferase (EC 2.7.7.41), encoded by AK817_RS15935 or AK817_RS23590 or WP_000922446.1.
- CDP-1,2-dianteisoheptadecanoylglycerol (14-methyl-hexadecanoyl, anteiso-C17) + Glycerol 3-phosphate => CMP + proton + Phosphatidylglycerophosphate (14-methyl-hexadecanoyl, anteiso-C17) in the cytosol. anteisoheptadecanoyl-CDPdiacylglycerolsn-glycerol-3-phosphate 3-phosphatidyltransferase (EC 2.7.8.5), encoded by WP_001160187.1 or AK817_RS00495 or AK817_RS23585.
- Water + Phosphatidylglycerophosphate (14-methyl-hexadecanoyl, anteiso-C17) => Phosphatidylglycerol (14-methyl-hexadecanoyl, anteiso-C17) + hydrogenphosphate in the cytosol. anteisoheptadecanoyl-Phosphatidylglycerophosphate phosphohydrolase (EC 3.1.3.27), encoded by (AK817_RS17290 or WP_000154044.1) or (AK817_RS23075 or WP_001256538.1).
- CDP-1,2-dianteisoheptadecanoylglycerol (14-methyl-hexadecanoyl, anteiso-C17) + L-serine => CMP + proton + Phosphatidylserine (14-methyl-hexadecanoyl, anteiso-C17) in the cytosol. anteisoheptadecanoyl-CDPdiacylglycerol-serine O-phosphatidyltransferase (EC 2.7.8.8), encoded by AK817_RS04210.
- proton + Phosphatidylserine (14-methyl-hexadecanoyl, anteiso-C17) => Carbon dioxide + Phosphatidylethanolamine (14-methyl-hexadecanoyl, anteiso-C17) in the cytosol. anteisoheptadecanoyl-phosphatidylserine decarboxylase (EC 4.1.1.65), encoded by AK817_RS13390.

Subsystem: Glycerophospholipid metabolism